One subsystem of Path2Models BMID000000142257, a genome-scale metabolic model of Alteromonas macleodii AltDE1: 3 reactions and 3 genes.
The model assigns no subsystems; reactions are grouped by the KEGG pathway of their KEGG reaction, so a group may be only a fragment of its pathway. Arrows are two-way because the pipeline did not curate directions.

- H(+) + D-alanyl-D-alanine + ADP + phosphate <-> 2 D-alanine zwitterion + ATP in the intracellular. D-alanine:D-alanine ligase (ADP-forming) (EC 6.3.2.4), encoded by amad1_15090.
- pyruvate + D-glutamate <-> D-alanine zwitterion + 2-oxoglutarate in the intracellular. D-Alanine:2-oxoglutarate aminotransferase (EC 2.6.1.21), encoded by amad1_11590.
- D-alanine zwitterion <-> L-alanine zwitterion in the intracellular. alanine racemase (EC 5.1.1.1), encoded by amad1_02720.

Subsystem: D-Alanine metabolism